One subsystem of Path2Models BMID000000141925, a genome-scale metabolic model of Caulobacter segnis (strain ATCC 21756 / DSM 7131 / JCM 7823 / NBRC 15250 / LMG 17158 / TK0059): 10 reactions and 16 genes.
The model assigns no subsystems; reactions are grouped by the KEGG pathway of their KEGG reaction, so a group may be only a fragment of its pathway. Arrows are two-way because the pipeline did not curate directions.

- H2O + 4-ammoniobutanal + NAD(+) ⇌ 2 H(+) + NADH(2-) + 4-aminobutanoate in the intracellular. 4-aminobutanal:NAD+ 1-oxidoreductase (EC 1.2.1.-, 1.2.1.19, 1.2.1.3), encoded by Cseg_0581 or Cseg_2668 or Cseg_4065.
- CoA + 3-oxopropanoate + NAD(+) ⇌ NADH(2-) + CO(2) + acetyl-CoA(4-) in the intracellular. 3-Oxopropanoate:NAD+ oxidoreductase (decarboxylating, CoA-acetylating) (EC 1.2.1.-, 1.2.1.18, 1.2.1.27), encoded by Cseg_2930 or MetaCyc_GHVG_2972_MONOMER.
- CO(2) + acetyl-CoA(4-) + NADPH ⇌ CoA + 3-oxopropanoate + NADP(+) in the intracellular. 3-Oxopropanoate:NADP+ oxidoreductase (decarboxylating, CoA-acetylating) (EC 1.2.1.-, 1.2.1.18), encoded by Cseg_2930.
- 3-oxopropanoate + L-alanine zwitterion ⇌ beta-alanine zwitterion + pyruvate in the intracellular. L-Alanine:3-oxopropanoate aminotransferase (EC 2.6.1.18), encoded by Cseg_0811.
- H(+) + diphosphate(3-) + AMP + (R)-pantothenate ⇌ beta-alanine zwitterion + ATP + (R)-pantoate in the intracellular. (R)-Pantoate:beta-alanine ligase (AMP-forming) (EC 6.3.2.1), encoded by Cseg_2814 or MetaCyc_GHVG_2853_MONOMER.
- H(+) + L-aspartate(1-) ⇌ CO(2) + beta-alanine zwitterion in the intracellular. L-aspartate 1-carboxy-lyase (beta-alanine-forming) (EC 4.1.1.11, 4.1.1.15), encoded by Cseg_2946 or MetaCyc_GHVG_2989_MONOMER.
- H2O + 3-ammoniopropanal + NAD(+) ⇌ 2 H(+) + NADH(2-) + beta-alanine zwitterion in the intracellular. 3-aminopropanal:NAD+ oxidoreductase (EC 1.2.1.-, 1.2.1.19, 1.2.1.3, 1.2.1.5, 1.2.1.8), encoded by Cseg_0581 or Cseg_2668 or Cseg_4065.
- 3-oxopropanoate + L-glutamate ⇌ beta-alanine zwitterion + 2-oxoglutarate in the intracellular. beta-alanine:2-oxoglutarate aminotransferase (EC 2.6.1.19, 2.6.1.55), encoded by Cseg_0811.
- H(+) + propionyl-CoA(4-) + FAD ⇌ H(+) + FADH2 + acryloyl-CoA(4-) in the intracellular. Propanoyl-CoA:(acceptor) 2,3-oxidoreductase (EC 1.3.8.7, 1.3.99.3), encoded by Cseg_0074 or Cseg_3107.
- H2O + acryloyl-CoA(4-) ⇌ 3-hydroxypropanoyl-CoA(4-) in the intracellular. 3-Hydroxypropionyl-CoA hydro-lyase (EC 4.2.1.116, 4.2.1.17), encoded by Cseg_1652 or Cseg_1964 or Cseg_3787 or Cseg_4266.

Subsystem: beta-Alanine metabolism